Thioalkalivibrio_SEED_model (Leosair/MetNet): Polycyclic aromatic hydrocarbon degradation
Organism: an organism or community that the file does not name
3 reactions and 2 genes.
The model file names no subsystems; reactions are grouped by the subsystem or pathway that their identifiers have in BiGG, VMH, KEGG or MetaCyc, so a group may be only a fragment of its pathway.

reaction | equation | compartment | EC | gene rule | PMID
fluorene NADH oxygen oxidoreductase | NADH + O2 + H+ + Fluorene <=> H2O + NAD + 9-Fluorenol | cytosol_0 | 1.14.-.-, 1.14.12.-, 1.14.12.12 | fig.6666666.1085954.peg.2748 | -
rxn03921 | H2O + NAD + 1-Hydroxy-2-naphthaldehyde <=> NADH + 2 H+ + 1-Hydroxy-2-naphthoate | cytosol_0 | 1.2.1.- | fig.6666666.1085954.peg.3067 | -
2 formylbenzoate NAD plus oxidoreductase | H2O + NAD + o-Formylbenzoic acid <=> NADH + 2 H+ + Phthalate | cytosol_0 | 1.2.1.78 | fig.6666666.1085954.peg.3067 | -